A KEGG organism pathway
Organism: Chlamydia trachomatis L1/115 (Prokaryotes > Bacteria > Chlamydiota > Chlamydia)
The steps and any description are KEGG's general ones. This genome's genes are matched to them by orthology.

[Genes]
L1115_00782: 16S ribosomal RNA [K01977]
L1115_00795: 16S ribosomal RNA [K01977]
L1115_00783: 23S ribosomal RNA [K01980]
L1115_00796: 23S ribosomal RNA [K01980]
L1115_00784: 5S ribosomal RNA [K01985]
L1115_00797: 5S ribosomal RNA [K01985]
L1115_00099: 30S ribosomal protein S1 [K02945]
L1115_00718: 30S ribosomal protein S2 [K02967]
L1115_00549: 30S ribosomal protein S3 [K02982]
L1115_00657: 30S ribosomal protein S4 [K02986]
L1115_00539: 30S ribosomal protein S5 [K02988]
L1115_00850: 30S ribosomal protein S6 [K02990]
L1115_00457: 30S ribosomal protein S7 [K02992]
L1115_00542: 30S ribosomal protein S8 [K02994]
L1115_00128: 30S ribosomal protein S9 [K02996]
L1115_00455: 30S ribosomal protein S10 [K02946]
L1115_00535: 30S ribosomal protein S11 [K02948]
L1115_00458: 30S ribosomal protein S12 [K02950]
L1115_00536: 30S ribosomal protein S13 [K02952]
L1115_00835: 30S ribosomal protein S14 [K02954]
L1115_00897: 30S ribosomal protein S15 [K02956]
L1115_00028: 30S ribosomal protein S16 [K02959]
L1115_00546: 30S ribosomal protein S17 [K02961]
L1115_00851: 30S ribosomal protein S18 [K02963]
L1115_00551: 30S ribosomal protein S19 [K02965]
L1115_00648: 30S ribosomal protein S20 [K02968]
L1115_00354: 30S ribosomal protein S21 [K02970]
L1115_00324: 50S ribosomal protein L1 [K02863]
L1115_00552: 50S ribosomal protein L2 [K02886]
L1115_00555: 50S ribosomal protein L3 [K02906]
L1115_00554: 50S ribosomal protein L4 [K02926]
L1115_00543: 50S ribosomal protein L5 [K02931]
L1115_00541: 50S ribosomal protein L6 [K02933]
L1115_00852: 50S ribosomal protein L9 [K02939]
L1115_00323: 50S ribosomal protein L10 [K02864]
L1115_00325: 50S ribosomal protein L11 [K02867]
L1115_00322: 50S ribosomal protein L7/L12 [K02935]
L1115_00127: 50S ribosomal protein L13 [K02871]
L1115_00545: 50S ribosomal protein L14 [K02874]
L1115_00538: 50S ribosomal protein L15 [K02876]
L1115_00548: 50S ribosomal protein L16 [K02878]
L1115_00533: 50S ribosomal protein L17 [K02879]
L1115_00540: 50S ribosomal protein L18 [K02881]
L1115_00030: 50S ribosomal protein L19 [K02884]
L1115_00888: 50S ribosomal protein L20 [K02887]
L1115_00436: 50S ribosomal protein L21 [K02888]
L1115_00550: 50S ribosomal protein L22 [K02890]
L1115_00553: 50S ribosomal protein L23 [K02892]
L1115_00544: 50S ribosomal protein L24 [K02895]
L1115_00848: 50S ribosomal protein L25/general stress protein Ctc [K02897]
L1115_00435: 50S ribosomal protein L27 [K02899]
L1115_00087: 50S ribosomal protein L28 [K02902]
L1115_00547: 50S ribosomal protein L29 [K02904]
L1115_00024: 50S ribosomal protein L31 type B [K02909]
L1115_00861: 50S ribosomal protein L32 [K02911]
L1115_00154: 50S ribosomal protein L33 [K02913]
L1115_00887: 50S ribosomal protein L35 [K02916]
L1115_00834: 50S ribosomal protein L36 [K02919]

Name of this pathway: Ribosome - Chlamydia trachomatis L1/115
KEGG pathway ctlj03010
Class: Genetic Information Processing > Translation
